Alcanivorax-pacificus (paromita98/RECONSTRUCTION-OF-GENOME-SCALE-METABOLIC-MODEL): N-methyl-Δ1-pyrrolinium cation biosynthesis
Organism: Isoalcanivorax pacificus
5 reactions.

reaction | equation | compartment | EC | gene rule | PMID
Putrescine:oxygen oxidoreductase (deaminating) | H2O + O2 + Putrescine -> NH3 + H2O2 + 4-Aminobutanal | cytosol | 1.4.3.10 | - | -
1H-Imidazole-4-ethanamine:oxygen oxidoreductase (deaminating) (copper-containing) | H2O + O2 + Histamine -> NH3 + H2O2 + Imidazole acetaldehyde | cytosol | 1.4.3.22 | - | -
Tryptamine:oxygen oxidoreductase(deaminating)(flavin-containing) | H2O + O2 + Tryptamine -> NH3 + H2O2 + Indoleacetaldehyde | cytosol | 1.4.3.22 | - | -
primary-amine oxidase | H2O + O2 + 1,3-Propanediamine -> NH3 + H2O2 + 3-Aminopropanal | cytosol | 1.4.3.22 | - | -
rxn03639 | H2O + O2 + N-Methylputrescine -> NH3 + H2O2 + 4-Methylaminobutanal | cytosol | 1.4.3.22 | - | -